AGORA2 Actinobacillus pleuropneumoniae serovar 7 str AP76: Glyoxylate and dicarboxylate metabolism
Organism: Actinobacillus pleuropneumoniae serovar 7 str AP76
8 reactions and 14 genes.

1. 2-Hydroxy-3-oxoadipate glyoxylate-lyase (carboxylating) (2H3OGL)
   2-Hydroxy-3-oxoadipate + CO2 <-> 2-Oxoglutarate + glyoxylate + H+  (cytosol)
   Genes: APP7_RS09585

2. Glyoxylate Oxidase (GLXO1)
   glyoxylate + H2O + NAD+ -> 2 H+ + NADH + oxalate(2-)  (cytosol)
   Genes: APP7_RS10955 or WP_005606122.1

3. Glycolate dehydrogenase (NAD) (GLYCLTDx), EC 1.1.1.26
   glyoxylate + H+ + NADH -> glycolate + NAD+  (cytosol)
   Genes: (unknown gene and APP7_RS11095) or WP_012478622.1

4. Glycolate Dehydrogenase (NADP) (GLYCLTDy), EC 1.1.1.79
   glyoxylate + H+ + NADPH -> glycolate + NADP+  (cytosol)
   Genes: unknown gene and APP7_RS11095

5. Formate Dehydrogenase (FDH), EC 1.2.1.2
   Formate + NAD+ -> CO2 + NADH  (cytosol)
   Genes: (APP7_RS04840 or APP7_RS04835) or APP7_RS04845 or APP7_RS04830

6. Glycerate Kinase (GLYCK2), EC 2.7.1.165, 2.7.1.31
   ATP + D-glycerate -> D-Glycerate 2-phosphate + ADP + H+  (cytosol)
   Genes: APP7_RS07955

7. lacaldehyde reductase (S-propane-1,2-diol forming) (LCARS), EC 1.1.1.77
   H+ + (S)-lactaldehyde + NADH <-> (S)-propane-1,2-diol + NAD+  (cytosol)
   Genes: (WP_005613278.1 or APP7_RS09085) or (APP7_RS09085 or WP_005613278.1)

8. Phosphoglycolate Phosphatase (PGLYCP), EC 3.1.3.18
   2-phosphonatoglycolate(3-) + H2O -> glycolate + phosphate  (cytosol)
   Genes: WP_012478601.1 or APP7_RS10350

Genes: APP7_RS09585, APP7_RS04840, APP7_RS04835, APP7_RS04845, APP7_RS04830, APP7_RS10955, WP_005606122.1, APP7_RS07955, APP7_RS11095, WP_012478622.1, WP_005613278.1, APP7_RS09085, WP_012478601.1, APP7_RS10350